Model Exported from COBRA Toolbox (bossben/Virginia-iGEM-2019): Alanine and Aspartate Metabolism
Organism: Escherichia coli str. K-12 substr. MG1655
9 reactions and 13 genes.

1. Alanine racemase (ALAR), EC 5.1.1.1
   L-Alanine ⇌ D-Alanine  (cytoplasm)
   Genes: dadX [b1190] or alr [b4053]

2. D-Amino acid dehydrogenase (DAAD), EC 1.4.99.1
   H2O + D-Alanine + FAD → FADH2 + Ammonium + Pyruvate  (cytoplasm)
   Genes: dadA [b1189]

3. L-alanine transaminase (ALATA_L), EC 2.6.1.2
   2-Oxoglutarate + L-Alanine ⇌ L-Glutamate + Pyruvate  (cytoplasm)
   Genes: alaA [b2290] or alaC [b2379]

4. Aspartate transaminase (ASPTA), EC 2.6.1.1
   2-Oxoglutarate + L-Aspartate ⇌ L-Glutamate + Oxaloacetate  (cytoplasm)
   Genes: aspC [b0928] or tyrB [b4054]

5. L-asparaginase (ASNNpp), EC 3.5.1.1, 3.5.1.38, 3.5.5.4
   H2O + L-Asparagine → Ammonium + L-Aspartate  (periplasm)
   Genes: ansB [b2957]

6. L-aspartase (ASPT), EC 4.3.1.1
   L-Aspartate → Ammonium + Fumarate  (cytoplasm)
   Genes: aspA [b4139]

7. L-asparaginase (ASNN), EC 3.5.1.1, 3.5.1.38, 3.5.5.4
   H2O + L-Asparagine → L-Aspartate + Ammonium  (cytoplasm)
   Genes: ansA [b1767] or iaaA [b0828]

8. Asparagine synthetase (ASNS2), EC 6.3.1.1, 6.3.5.4
   L-Aspartate + Ammonium + ATP → H+ + Diphosphate + L-Asparagine + AMP  (cytoplasm)
   Genes: asnA [b3744] or asnB [b0674]

9. Asparagine synthase (glutamine-hydrolysing) (ASNS1), EC 6.3.5.4
   L-Aspartate + ATP + L-Glutamine + H2O → H+ + Diphosphate + L-Glutamate + L-Asparagine + AMP  (cytoplasm)
   Genes: asnB [b0674]